A KEGG organism pathway
Organism: Burkholderia thailandensis E264 (Prokaryotes > Bacteria > Betaproteobacteria > Burkholderia)
The steps and any description are KEGG's general ones. This genome's genes are matched to them by orthology.

## Reactions
* UDP-N-acetyl-alpha-D-glucosamine => UDP-N-acetyl-3-(1-carboxyvinyl)-D-glucosamine. Phosphoenolpyruvate + UDP-N-acetyl-alpha-D-glucosamine <=> UDP-N-acetyl-3-(1-carboxyvinyl)-D-glucosamine + Orthophosphate (R00660, EC 2.5.1.7). Catalysed by UDP-N-acetylglucosamine 1-carboxyvinyltransferase: murA (BTH_I2995), BTH_II1407.
* UDP-N-acetyl-3-(1-carboxyvinyl)-D-glucosamine => UDP-N-acetylmuramate. UDP-N-acetylmuramate + NAD+ <=> UDP-N-acetyl-3-(1-carboxyvinyl)-D-glucosamine + NADH + H+ (R03191, EC 1.3.1.98). Catalysed by UDP-N-acetylmuramate dehydrogenase: murB (BTH_I0731).
* UDP-N-acetylmuramate => UDP-N-acetylmuramoyl-L-alanine. ATP + UDP-N-acetylmuramate + L-Alanine <=> ADP + Orthophosphate + UDP-N-acetylmuramoyl-L-alanine (R03193, EC 6.3.2.8). Catalysed by UDP-N-acetylmuramate--alanine ligase: murC (BTH_I1119).
* UDP-N-acetylmuramoyl-L-alanine => UDP-N-acetylmuramoyl-L-alanyl-D-glutamate. ATP + UDP-N-acetylmuramoyl-L-alanine + D-Glutamate <=> ADP + Orthophosphate + UDP-N-acetylmuramoyl-L-alanyl-D-glutamate (R02783, EC 6.3.2.9). Catalysed by UDP-N-acetylmuramoylalanine--D-glutamate ligase: murD (BTH_I1116).
* UDP-N-acetylmuramoyl-L-alanyl-gamma-D-glutamyl-L-lysine + D-Alanyl-D-alanine => UDPMurNAc(oyl-L-Ala-D-gamma-Glu-L-Lys-D-Ala-D-Ala). ATP + UDP-N-acetylmuramoyl-L-alanyl-gamma-D-glutamyl-L-lysine + D-Alanyl-D-alanine <=> ADP + Orthophosphate + UDPMurNAc(oyl-L-Ala-D-gamma-Glu-L-Lys-D-Ala-D-Ala) (R04573, EC 6.3.2.10). Catalysed by UDP-N-acetylmuramoyl-tripeptide--D-alanyl-D-alanine ligase: BTH_I1114.
* UDPMurNAc(oyl-L-Ala-D-gamma-Glu-L-Lys-D-Ala-D-Ala) + di-trans,poly-cis-Undecaprenyl phosphate => MurAc(oyl-L-Ala-D-gamma-Glu-L-Lys-D-Ala-D-Ala)-diphospho-undecaprenol. UDPMurNAc(oyl-L-Ala-D-gamma-Glu-L-Lys-D-Ala-D-Ala) + di-trans,poly-cis-Undecaprenyl phosphate <=> UMP + MurAc(oyl-L-Ala-D-gamma-Glu-L-Lys-D-Ala-D-Ala)-diphospho-undecaprenol (R05629, EC 2.7.8.13). Catalysed by phospho-N-acetylmuramoyl-pentapeptide-transferase: mraY (BTH_I1115).
* MurAc(oyl-L-Ala-D-gamma-Glu-L-Lys-D-Ala-D-Ala)-diphospho-undecaprenol => Undecaprenyl-diphospho-N-acetylmuramoyl-(N-acetylglucosamine)-L-alanyl-gamma-D-glutamyl-L-lysyl-D-alanyl-D-alanine. MurAc(oyl-L-Ala-D-gamma-Glu-L-Lys-D-Ala-D-Ala)-diphospho-undecaprenol + UDP-N-acetyl-alpha-D-glucosamine <=> Undecaprenyl-diphospho-N-acetylmuramoyl-(N-acetylglucosamine)-L-alanyl-gamma-D-glutamyl-L-lysyl-D-alanyl-D-alanine + UDP (R05662, EC 2.4.1.227). Catalysed by UDP-N-acetylglucosamine--N-acetylmuramyl-(pentapeptide) pyrophosphoryl-undecaprenol N-acetylglucosamine transferase: murG (BTH_I1118).
* UDP-N-acetylmuramoyl-L-alanyl-D-glutamate => UDP-N-acetylmuramoyl-L-alanyl-gamma-D-glutamyl-meso-2,6-diaminopimelate. ATP + UDP-N-acetylmuramoyl-L-alanyl-D-glutamate + meso-2,6-Diaminoheptanedioate <=> ADP + Orthophosphate + UDP-N-acetylmuramoyl-L-alanyl-gamma-D-glutamyl-meso-2,6-diaminopimelate (R02788, EC 6.3.2.13). Catalysed by UDP-N-acetylmuramoyl-L-alanyl-D-glutamate--2,6-diaminopimelate ligase: BTH_I1113.
* UDP-N-acetylmuramoyl-L-alanyl-gamma-D-glutamyl-meso-2,6-diaminopimelate + D-Alanyl-D-alanine => UDP-N-acetylmuramoyl-L-alanyl-D-glutamyl-6-carboxy-L-lysyl-D-alanyl-D-alanine. ATP + UDP-N-acetylmuramoyl-L-alanyl-gamma-D-glutamyl-meso-2,6-diaminopimelate + D-Alanyl-D-alanine <=> ADP + Orthophosphate + UDP-N-acetylmuramoyl-L-alanyl-D-glutamyl-6-carboxy-L-lysyl-D-alanyl-D-alanine (R04617, EC 6.3.2.10). Catalysed by UDP-N-acetylmuramoyl-tripeptide--D-alanyl-D-alanine ligase: BTH_I1114.
* UDP-N-acetylmuramoyl-L-alanyl-D-glutamyl-6-carboxy-L-lysyl-D-alanyl-D-alanine + di-trans,poly-cis-Undecaprenyl phosphate => Undecaprenyl-diphospho-N-acetylmuramoyl-L-alanyl-D-glutamyl-meso-2,6-diaminopimeloyl-D-alanyl-D-alanine. UDP-N-acetylmuramoyl-L-alanyl-D-glutamyl-6-carboxy-L-lysyl-D-alanyl-D-alanine + di-trans,poly-cis-Undecaprenyl phosphate <=> UMP + Undecaprenyl-diphospho-N-acetylmuramoyl-L-alanyl-D-glutamyl-meso-2,6-diaminopimeloyl-D-alanyl-D-alanine (R05630, EC 2.7.8.13). Catalysed by phospho-N-acetylmuramoyl-pentapeptide-transferase: mraY.
* Undecaprenyl-diphospho-N-acetylmuramoyl-L-alanyl-D-glutamyl-meso-2,6-diaminopimeloyl-D-alanyl-D-alanine => Undecaprenyl-diphospho-N-acetylmuramoyl-(N-acetylglucosamine)-L-alanyl-D-glutamyl-meso-2,6-diaminopimeloyl-D-alanyl-D-alanine. Undecaprenyl-diphospho-N-acetylmuramoyl-L-alanyl-D-glutamyl-meso-2,6-diaminopimeloyl-D-alanyl-D-alanine + UDP-N-acetyl-alpha-D-glucosamine <=> Undecaprenyl-diphospho-N-acetylmuramoyl-(N-acetylglucosamine)-L-alanyl-D-glutamyl-meso-2,6-diaminopimeloyl-D-alanyl-D-alanine + UDP (R05032, EC 2.4.1.227). Catalysed by UDP-N-acetylglucosamine--N-acetylmuramyl-(pentapeptide) pyrophosphoryl-undecaprenol N-acetylglucosamine transferase: murG.
* UDP-N-acetyl-3-(1-carboxyvinyl)-D-glucosamine => UDP-N-acetylmuramate. UDP-N-acetylmuramate + NADP+ <=> UDP-N-acetyl-3-(1-carboxyvinyl)-D-glucosamine + NADPH + H+ (R03192, EC 1.3.1.98). Catalysed by UDP-N-acetylmuramate dehydrogenase: murB.
* D-Alanine <=> D-Alanyl-D-alanine. ATP + 2 D-Alanine <=> ADP + Orthophosphate + D-Alanyl-D-alanine (R01150, EC 6.3.2.4). Catalysed by D-alanine-D-alanine ligase: BTH_I1120.
* trans,trans-Farnesyl diphosphate => di-trans,poly-cis-Undecaprenyl diphosphate. trans,trans-Farnesyl diphosphate + 8 Isopentenyl diphosphate <=> di-trans,poly-cis-Undecaprenyl diphosphate + 8 Diphosphate (R06447, EC 2.5.1.31). Catalysed by undecaprenyl diphosphate synthase: uppS (BTH_I2031).
* di-trans,poly-cis-Undecaprenyl diphosphate => di-trans,poly-cis-Undecaprenyl phosphate. di-trans,poly-cis-Undecaprenyl diphosphate + H2O <=> di-trans,poly-cis-Undecaprenyl phosphate + Orthophosphate (R05627, EC 3.6.1.27). Catalysed by undecaprenyl-diphosphatase: BTH_I1512, BTH_I2750; undecaprenyl-diphosphatase: BTH_II0021.

## Other genes on the map
* mtgA (BTH_I1172): monofunctional biosynthetic peptidoglycan transglycosylase [K03814; EC 2.4.99.28]
* BTH_I2082: penicillin-binding protein, 1A family [K05366; EC 2.4.99.28, 3.4.16.4]
* BTH_I3029: penicillin-binding protein, 1A family [K05366; EC 2.4.99.28, 3.4.16.4]
* BTH_II2145: penicillin-binding protein, 1A family [K05366; EC 2.4.99.28, 3.4.16.4]
* BTH_II2324: penicillin-binding protein, 1A family [K05366; EC 2.4.99.28, 3.4.16.4]
* pbpC (BTH_II1584): penicillin-binding protein 1C [K05367; EC 2.4.99.28]
* BTH_I1117: cell division protein FtsW [K03588; EC 2.4.99.28]
* rodA (BTH_I0142): rod shape-determining protein RodA [K05837; EC 2.4.99.28]
* BTH_I0143: penicillin-binding protein 2 [K05515; EC 3.4.16.4]
* BTH_I1112: penicillin-binding protein [K03587; EC 3.4.16.4]
* BTH_II1197: penicillin-binding protein [K03587; EC 3.4.16.4]
* BTH_I0380: D-alanyl-D-alanine carboxypeptidase family protein [K07258; EC 3.4.16.4]
* BTH_I0672: D-alanyl-D-alanine carboxypeptidase/D-alanyl-D-alanine-endopeptidase [K07259; EC 3.4.16.4, 3.4.21.-]

This pathway is Peptidoglycan biosynthesis - Burkholderia thailandensis E264.
KEGG pathway bte00550
Class: Metabolism > Glycan biosynthesis and metabolism
